# Microbial metabolism in diverse environments - Halococcus dombrowskii (part 1 of 2)
KEGG pathway hdo01120
Organism: Halococcus dombrowskii (Prokaryotes > Archaea > Methanobacteriota > Halococcus)
Derived from the reference map by orthology, which does not show that the pathway is active here.
Class: Pathway map

[F420 biosynthesis, archaea (module M00378, complete in this genome)]
(1) 5-Amino-6-(1-D-ribitylamino)uracil <=> 5-Amino-5-(4-hydroxybenzyl)-6-(D-ribitylimino)-5,6-dihydrouracil. 5-Amino-6-(1-D-ribitylamino)uracil + L-Tyrosine + S-Adenosyl-L-methionine <=> 5-Amino-5-(4-hydroxybenzyl)-6-(D-ribitylimino)-5,6-dihydrouracil + Iminoglycine + L-Methionine + 5'-Deoxyadenosine (R12161, EC 2.5.1.147). Catalysed by 5-amino-6-(D-ribitylamino)uracil---L-tyrosine 4-hydroxyphenyl transferase: cofH (MUK72_01425).
(2) 5-Amino-5-(4-hydroxybenzyl)-6-(D-ribitylimino)-5,6-dihydrouracil <=> 7,8-Didemethyl-8-hydroxy-5-deazariboflavin. 5-Amino-5-(4-hydroxybenzyl)-6-(D-ribitylimino)-5,6-dihydrouracil + S-Adenosyl-L-methionine <=> 7,8-Didemethyl-8-hydroxy-5-deazariboflavin + Ammonia + L-Methionine + 5'-Deoxyadenosine (R12162, EC 4.3.1.32). Catalysed by 7,8-didemethyl-8-hydroxy-5-deazariboflavin synthase: cofG (MUK72_01415).
(3) New starting compound: (2S)-2-Phospholactate <=> (2S)-Lactyl-2-diphospho-5'-guanosine. (2S)-2-Phospholactate + GTP <=> (2S)-Lactyl-2-diphospho-5'-guanosine + Diphosphate (R09397, EC 2.7.7.68). Catalysed by 2-phospho-L-lactate/phosphoenolpyruvate guanylyltransferase: cofC (MUK72_01410).
(4) (2S)-Lactyl-2-diphospho-5'-guanosine + 7,8-Didemethyl-8-hydroxy-5-deazariboflavin <=> Coenzyme F420-0. 7,8-Didemethyl-8-hydroxy-5-deazariboflavin + (2S)-Lactyl-2-diphospho-5'-guanosine <=> Coenzyme F420-0 + GMP (R09398, EC 2.7.8.28). Catalysed by LPPG:FO 2-phospho-L-lactate transferase: cofD (MUK72_11245).
(5) Coenzyme F420-0 <=> Coenzyme F420-1. Coenzyme F420-0 + GTP + L-Glutamate <=> Coenzyme F420-1 + GDP + Orthophosphate (R09399, EC 6.3.2.31). Catalysed by coenzyme F420-0:L-glutamate ligase / coenzyme F420-1:gamma-L-glutamate ligase: MUK72_11300.
(6) Coenzyme F420-1 <=> Coenzyme F420. Coenzyme F420-1 + GTP + L-Glutamate <=> Coenzyme F420 + GDP + Orthophosphate (R09400, EC 6.3.2.34). Catalysed by coenzyme F420-0:L-glutamate ligase / coenzyme F420-1:gamma-L-glutamate ligase: MUK72_11300.

[Methylcitrate cycle (module M00982, complete in this genome)]
(1) Oxaloacetate + Propanoyl-CoA <=> 2-Methylcitrate. 2-Methylcitrate + CoA <=> Propanoyl-CoA + Oxaloacetate + H2O (R00931, EC 2.3.3.5). Catalysed by 2-methylcitrate synthase: MUK72_04975.
(2) 2-Methylcitrate <=> 2-Methyl-trans-aconitate. Reaction R11263. No gene is listed for this step.
(3) 2-Methyl-trans-aconitate <=> (Z)-But-2-ene-1,2,3-tricarboxylate. Reaction R11264. No gene is listed for this step.
* Alternative to steps 2-3: 2-Methylcitrate <=> (Z)-But-2-ene-1,2,3-tricarboxylate. 2-Methylcitrate <=> (Z)-But-2-ene-1,2,3-tricarboxylate + H2O (R04424, EC 4.2.1.79). Catalysed by 2-methylcitrate dehydratase: MUK72_00900.
(4) (Z)-But-2-ene-1,2,3-tricarboxylate <=> (2S,3R)-3-Hydroxybutane-1,2,3-tricarboxylate. (2S,3R)-3-Hydroxybutane-1,2,3-tricarboxylate <=> (Z)-But-2-ene-1,2,3-tricarboxylate + H2O (R04425, EC 4.2.1.99). Catalysed by aconitate hydratase A / 2-methylisocitrate dehydratase: MUK72_00805.
(5) (2S,3R)-3-Hydroxybutane-1,2,3-tricarboxylate <=> Succinate. (2S,3R)-3-Hydroxybutane-1,2,3-tricarboxylate <=> Pyruvate + Succinate (R00409, EC 4.1.3.30). Catalysed by isocitrate/methylisocitrate lyase: aceA (MUK72_12485).
(6) Succinate <=> Fumarate. Quinone + Succinate <=> Hydroquinone + Fumarate (R02164, EC 1.3.5.1). Catalysed by succinate dehydrogenase flavoprotein subunit: MUK72_07590; succinate dehydrogenase iron-sulfur subunit: MUK72_07565; succinate dehydrogenase cytochrome b subunit: sdhC (MUK72_07555); succinate dehydrogenase membrane anchor subunit: MUK72_07560.
(7) Fumarate <=> (S)-Malate. (S)-Malate <=> Fumarate + H2O (R01082, EC 4.2.1.2). Catalysed by fumarate hydratase, class II: MUK72_06905.
(8) (S)-Malate <=> Oxaloacetate. (S)-Malate + NAD+ <=> Oxaloacetate + NADH + H+ (R00342, EC 1.1.1.37). Catalysed by malate dehydrogenase: MUK72_02470.

[Reductive citrate cycle (Arnon-Buchanan cycle) (module M00173, partly present)]
(1) Acetyl-CoA <=> Pyruvate. 2 Reduced ferredoxin + Acetyl-CoA + CO2 + 2 H+ <=> 2 Oxidized ferredoxin + Pyruvate + CoA (R01196, EC 1.2.7.1, 1.2.7.11). Catalysed by pyruvate ferredoxin oxidoreductase alpha subunit: MUK72_06455, MUK72_12885; pyruvate ferredoxin oxidoreductase beta subunit: MUK72_06460, MUK72_12880; 2-oxoglutarate/2-oxoacid ferredoxin oxidoreductase subunit alpha: MUK72_09600; 2-oxoglutarate/2-oxoacid ferredoxin oxidoreductase subunit beta: MUK72_09595.
(2) Pyruvate <=> Phosphoenolpyruvate. ATP + Pyruvate + H2O <=> AMP + Phosphoenolpyruvate + Orthophosphate (R00199, EC 2.7.9.2). Catalysed by pyruvate, water dikinase: ppsA (MUK72_05150).
(3) Phosphoenolpyruvate <=> Oxaloacetate. Reaction R00345. No gene is listed for this step.
(4) Oxaloacetate <=> (S)-Malate. Reaction R00342 (MUK72_02470), as in step 8 of module M00982.
(5) (S)-Malate <=> Fumarate. Reaction R01082 (MUK72_06905), as in step 7 of module M00982.
(6) Fumarate <=> Succinate. Reaction R02164 (MUK72_07590, MUK72_07565, sdhC, MUK72_07560), as in step 6 of module M00982.
(7) Succinate <=> Succinyl-CoA. ATP + Succinate + CoA <=> ADP + Orthophosphate + Succinyl-CoA (R00405, EC 6.2.1.5). Catalysed by succinyl-CoA synthetase alpha subunit: sucD (MUK72_07535); succinyl-CoA synthetase beta subunit: sucC (MUK72_07530).
(8) Succinyl-CoA <=> 2-Oxoglutarate. 2 Reduced ferredoxin + Succinyl-CoA + CO2 + 2 H+ <=> 2 Oxidized ferredoxin + 2-Oxoglutarate + CoA (R01197, EC 1.2.7.11, 1.2.7.3). Catalysed by 2-oxoglutarate/2-oxoacid ferredoxin oxidoreductase subunit alpha: MUK72_09600; 2-oxoglutarate/2-oxoacid ferredoxin oxidoreductase subunit beta: MUK72_09595.
(9) 2-Oxoglutarate <=> Isocitrate. Isocitrate + NADP+ <=> 2-Oxoglutarate + CO2 + NADPH + H+ (R00267, EC 1.1.1.42). Catalysed by isocitrate dehydrogenase: icd (MUK72_12710).
(10) Isocitrate <=> cis-Aconitate. Isocitrate <=> cis-Aconitate + H2O (R01900, EC 4.2.1.3). Catalysed by aconitate hydratase A / 2-methylisocitrate dehydratase: MUK72_00805.
(11) cis-Aconitate <=> Citrate. Citrate <=> cis-Aconitate + H2O (R01325, EC 4.2.1.3). Catalysed by aconitate hydratase A / 2-methylisocitrate dehydratase: MUK72_00805.
(12) Citrate <=> (3S)-Citryl-CoA. Reaction R01322. No gene is listed for this step.
(13) (3S)-Citryl-CoA <=> Oxaloacetate + Acetyl-CoA. Reaction R00354. No gene is listed for this step.

[Methylaspartate cycle (module M00740, partly present)]
(1) Oxaloacetate + Acetyl-CoA <=> Citrate. Citrate + CoA <=> Acetyl-CoA + H2O + Oxaloacetate (R00351, EC 2.3.3.5). Catalysed by 2-methylcitrate synthase: MUK72_04975.
(2) Citrate <=> cis-Aconitate. Reaction R01325 (MUK72_00805), as in step 11 of module M00173.
(3) cis-Aconitate <=> Isocitrate. Reaction R01900 (MUK72_00805), as in step 10 of module M00173.
(4) Isocitrate <=> Oxalosuccinate. Isocitrate + NADP+ <=> Oxalosuccinate + NADPH + H+ (R01899, EC 1.1.1.42). Catalysed by isocitrate dehydrogenase: icd.
(5) Oxalosuccinate <=> 2-Oxoglutarate. Oxalosuccinate <=> 2-Oxoglutarate + CO2 (R00268, EC 1.1.1.42). Catalysed by isocitrate dehydrogenase: icd.
(6) 2-Oxoglutarate <=> L-Glutamate. L-Glutamate + NADP+ + H2O <=> 2-Oxoglutarate + Ammonia + NADPH + H+ (R00248, EC 1.4.1.3). Catalysed by glutamate dehydrogenase (NAD(P)+): MUK72_05725, MUK72_12265, MUK72_12275, MUK72_16550.
(7) L-Glutamate <=> L-threo-3-Methylaspartate. Reaction R00262. No gene is listed for this step.
(8) L-threo-3-Methylaspartate <=> Mesaconate. Reaction R03696. No gene is listed for this step.
(9) Mesaconate <=> 2-Methylfumaryl-CoA. Reaction R10904. No gene is listed for this step.
(10) 2-Methylfumaryl-CoA <=> L-erythro-3-Methylmalyl-CoA. Reaction R05076. No gene is listed for this step.
(11) L-erythro-3-Methylmalyl-CoA <=> Glyoxylate. Reaction R00934. No gene is listed for this step.
(12) Glyoxylate + Acetyl-CoA <=> L-Malyl-CoA. L-Malyl-CoA <=> Acetyl-CoA + Glyoxylate (R00473, EC 4.1.3.24). Catalysed by bifunctional (S)-malyl-CoA lyase/thioesterase: MUK72_12480.
(13) L-Malyl-CoA <=> (S)-Malate. L-Malyl-CoA + H2O <=> (S)-Malate + CoA (R10612, EC 3.1.2.30). Catalysed by bifunctional (S)-malyl-CoA lyase/thioesterase: MUK72_12480.
(14) (S)-Malate <=> Oxaloacetate. Reaction R00342 (MUK72_02470), as in step 8 of module M00982.

[Formaldehyde assimilation, serine pathway (module M00346, partly present)]
(1) Glycine <=> L-Serine. 5,10-Methylenetetrahydrofolate + Glycine + H2O <=> Tetrahydrofolate + L-Serine (R00945, EC 2.1.2.1). Catalysed by glycine hydroxymethyltransferase: MUK72_08595.
(2) L-Serine <=> Hydroxypyruvate. L-Serine + Glyoxylate <=> Hydroxypyruvate + Glycine (R00588, EC 2.6.1.45). Catalysed by alanine-glyoxylate transaminase / serine-glyoxylate transaminase / serine-pyruvate transaminase: MUK72_13800.
(3) Hydroxypyruvate <=> D-Glycerate. Reaction R01388. No gene is listed for this step.
(4) D-Glycerate <=> 2-Phospho-D-glycerate. D-Glycerate + ATP <=> 2-Phospho-D-glycerate + ADP (R08572, EC 2.7.1.165). Catalysed by glycerate 2-kinase: MUK72_06430.
(5) 2-Phospho-D-glycerate <=> Phosphoenolpyruvate. 2-Phospho-D-glycerate <=> Phosphoenolpyruvate + H2O (R00658, EC 4.2.1.11). Catalysed by enolase 1/2/3: eno (MUK72_12125).
(6) Phosphoenolpyruvate <=> Oxaloacetate. Reaction R00345. No gene is listed for this step.
(7) Oxaloacetate <=> (S)-Malate. Reaction R00342 (MUK72_02470), as in step 8 of module M00982.
(8) (S)-Malate <=> L-Malyl-CoA. Reaction R01256. No gene is listed for this step.
(9) L-Malyl-CoA <=> Glyoxylate. Reaction R00473 (MUK72_12480), as in step 12 of module M00740.
(10) Glyoxylate <=> Glycine. Reaction R00588 (MUK72_13800), as in step 2 of module M00346.

[Semi-phosphorylative Entner-Doudoroff pathway, gluconate => glycerate-3P (module M00308, partly present)]
(1) D-Gluconic acid <=> 2-Dehydro-3-deoxy-D-gluconate. D-Gluconic acid <=> 2-Dehydro-3-deoxy-D-gluconate + H2O (R01538, EC 4.2.1.140). Catalysed by gluconate/galactonate dehydratase: MUK72_10685.
(2) 2-Dehydro-3-deoxy-D-gluconate <=> 2-Dehydro-3-deoxy-6-phospho-D-gluconate. ATP + 2-Dehydro-3-deoxy-D-gluconate <=> ADP + 2-Dehydro-3-deoxy-6-phospho-D-gluconate (R01541, EC 2.7.1.178, 2.7.1.45). Catalysed by 2-dehydro-3-deoxygluconokinase: MUK72_10670; 2-dehydro-3-deoxyglucono/galactono-kinase: MUK72_08015.
(3) 2-Dehydro-3-deoxy-6-phospho-D-gluconate <=> D-Glyceraldehyde 3-phosphate + Pyruvate. Reaction R05605. No gene is listed for this step.
(4) D-Glyceraldehyde 3-phosphate <=> 3-Phospho-D-glyceroyl phosphate. D-Glyceraldehyde 3-phosphate + Orthophosphate + NAD+ <=> 3-Phospho-D-glyceroyl phosphate + NADH + H+ (R01061, EC 1.2.1.59). Catalysed by glyceraldehyde-3-phosphate dehydrogenase (NAD(P)+) (phosphorylating): MUK72_04055. Alternatively: D-Glyceraldehyde 3-phosphate + Orthophosphate + NADP+ <=> 3-Phospho-D-glyceroyl phosphate + NADPH + H+ (R01063, EC 1.2.1.59). Catalysed by glyceraldehyde-3-phosphate dehydrogenase (NAD(P)+) (phosphorylating): MUK72_04055.
(5) 3-Phospho-D-glyceroyl phosphate <=> 3-Phospho-D-glycerate. ATP + 3-Phospho-D-glycerate <=> ADP + 3-Phospho-D-glyceroyl phosphate (R01512, EC 2.7.2.3). Catalysed by phosphoglycerate kinase: MUK72_04375.

[Pentose phosphate pathway, oxidative phase, glucose-6P => ribulose-5P (module M00006, partly present)]
(1) beta-D-Glucose 6-phosphate <=> D-Glucono-1,5-lactone 6-phosphate. beta-D-Glucose 6-phosphate + NAD+ <=> D-Glucono-1,5-lactone 6-phosphate + NADH + H+ (R10907, EC 1.1.1.388). Catalysed by NAD+ dependent glucose-6-phosphate dehydrogenase: MUK72_03965.
(2) D-Glucono-1,5-lactone 6-phosphate <=> 6-Phospho-D-gluconate. Reaction R02035. No gene is listed for this step.
(3) 6-Phospho-D-gluconate <=> D-Ribulose 5-phosphate. 6-Phospho-D-gluconate + NADP+ <=> D-Ribulose 5-phosphate + CO2 + NADPH + H+ (R01528, EC 1.1.1.44). Catalysed by 6-phosphogluconate dehydrogenase: gnd (MUK72_08680), MUK72_12470. Alternatively: 6-Phospho-D-gluconate + NAD+ <=> D-Ribulose 5-phosphate + CO2 + NADH + H+ (R10221, EC 1.1.1.343). Catalysed by 6-phosphogluconate dehydrogenase: gnd, MUK72_12470.

[Further reactions]
* Acetyl-CoA <=> Malonyl-CoA. ATP + Acetyl-CoA + HCO3- <=> ADP + Orthophosphate + Malonyl-CoA (R00742, EC 6.4.1.2). Catalysed by acetyl-CoA/propionyl-CoA/long-chain acyl-CoA carboxylase, biotin carboxylase, biotin carboxyl carrier protein: MUK72_06205; acetyl-CoA/propionyl-CoA carboxylase carboxyl transferase subunit: MUK72_06195, MUK72_10235; acetyl-CoA/propionyl-CoA carboxylase, PccX subunit: MUK72_06200, MUK72_10230.
* Propanoyl-CoA <=> (S)-Methylmalonyl-CoA. ATP + Propanoyl-CoA + HCO3- <=> ADP + Orthophosphate + (S)-Methylmalonyl-CoA (R01859, EC 6.4.1.3). Catalysed by acetyl-CoA/propionyl-CoA/long-chain acyl-CoA carboxylase, biotin carboxylase, biotin carboxyl carrier protein: MUK72_06205; acetyl-CoA/propionyl-CoA carboxylase carboxyl transferase subunit: MUK72_06195, MUK72_10235; acetyl-CoA/propionyl-CoA carboxylase, PccX subunit: MUK72_06200, MUK72_10230.
* (S)-Methylmalonyl-CoA <=> (R)-Methylmalonyl-CoA. (R)-Methylmalonyl-CoA <=> (S)-Methylmalonyl-CoA (R02765, EC 5.1.99.1). Catalysed by methylmalonyl-CoA/ethylmalonyl-CoA epimerase: mce (MUK72_11130).
* (R)-Methylmalonyl-CoA <=> Succinyl-CoA (R00833, EC 5.4.99.2). Catalysed by methylmalonyl-CoA mutase, N-terminal domain: MUK72_05990, MUK72_11125; methylmalonyl-CoA mutase, C-terminal domain: MUK72_07490.
* Crotonoyl-CoA <=> (S)-3-Hydroxybutanoyl-CoA. (S)-3-Hydroxybutanoyl-CoA <=> Crotonoyl-CoA + H2O (R03026, EC 4.2.1.17). Catalysed by enoyl-CoA hydratase / 3-hydroxyacyl-CoA dehydrogenase: MUK72_08795, MUK72_10485.
* (S)-3-Hydroxybutanoyl-CoA <=> Acetoacetyl-CoA. (S)-3-Hydroxybutanoyl-CoA + NAD+ <=> Acetoacetyl-CoA + NADH + H+ (R01975, EC 1.1.1.35). Catalysed by enoyl-CoA hydratase / 3-hydroxyacyl-CoA dehydrogenase: MUK72_08795, MUK72_10485.
* Acetoacetyl-CoA <=> Acetyl-CoA. 2 Acetyl-CoA <=> CoA + Acetoacetyl-CoA (R00238, EC 2.3.1.16, 2.3.1.9). Catalysed by acetyl-CoA C-acetyltransferase: MUK72_09295, MUK72_10225, MUK72_11585, MUK72_17280; acetyl-CoA acyltransferase: MUK72_03355, MUK72_06070, MUK72_10050.
* Catechol <=> 2-Hydroxymuconate semialdehyde. Catechol + Oxygen <=> 2-Hydroxymuconate semialdehyde (R00816, EC 1.13.11.2). Catalysed by catechol 2,3-dioxygenase: MUK72_19310.
* 4-Methylcatechol <=> 2-Hydroxy-5-methyl-cis,cis-muconic semialdehyde. 4-Methylcatechol + Oxygen <=> 2-Hydroxy-5-methyl-cis,cis-muconic semialdehyde (R05295, EC 1.13.11.2). Catalysed by catechol 2,3-dioxygenase: MUK72_19310.
* (2S)-Ethylmalonyl-CoA <=> (2R)-Ethylmalonyl-CoA (R09979, EC 5.1.99.1). Catalysed by methylmalonyl-CoA/ethylmalonyl-CoA epimerase: mce.
* D-Glyceraldehyde 3-phosphate <=> Glycerone phosphate (R01015, EC 5.3.1.1). Catalysed by triosephosphate isomerase (TIM): tpiA (MUK72_07290).
* D-Glyceraldehyde 3-phosphate + Glycerone phosphate <=> D-Fructose 1,6-bisphosphate. D-Fructose 1,6-bisphosphate <=> Glycerone phosphate + D-Glyceraldehyde 3-phosphate (R01068, EC 4.1.2.13). Catalysed by fructose-bisphosphate aldolase, class I: MUK72_12320; fructose-bisphosphate aldolase / 2-amino-3,7-dideoxy-D-threo-hept-6-ulosonate synthase: MUK72_03645.
* D-Fructose 1,6-bisphosphate <=> D-Fructose 6-phosphate. D-Fructose 1,6-bisphosphate + H2O <=> D-Fructose 6-phosphate + Orthophosphate (R00762, EC 3.1.3.11). Catalysed by fructose-1,6-bisphosphatase I: MUK72_12315.
* D-Erythrose 4-phosphate + Glycerone phosphate <=> Sedoheptulose 1,7-bisphosphate. Sedoheptulose 1,7-bisphosphate <=> Glycerone phosphate + D-Erythrose 4-phosphate (R01829, EC 4.1.2.13). Catalysed by fructose-bisphosphate aldolase, class I: MUK72_12320.
* D-Ribose 5-phosphate <=> D-Ribulose 5-phosphate (R01056, EC 5.3.1.6). Catalysed by ribose 5-phosphate isomerase A: rpiA (MUK72_12465).
* 5-Oxopentanoate <=> Glutarate. 5-Oxopentanoate + NAD+ + H2O <=> Glutarate + NADH + H+ (R02401, EC 1.2.1.20). Catalysed by succinate-semialdehyde dehydrogenase / glutarate-semialdehyde dehydrogenase: MUK72_10365, MUK72_10975.
* Glutaryl-CoA <=> Crotonoyl-CoA. Glutaryl-CoA + Electron-transferring flavoprotein <=> Crotonoyl-CoA + Reduced electron-transferring flavoprotein + CO2 (R02488, EC 1.3.8.6). Catalysed by glutaryl-CoA dehydrogenase: MUK72_03495.
* D-Fructose 6-phosphate <=> alpha-D-Glucose 6-phosphate. alpha-D-Glucose 6-phosphate <=> D-Fructose 6-phosphate (R13199, EC 5.3.1.9). Catalysed by glucose-6-phosphate isomerase: MUK72_01320.
* alpha-D-Glucose 6-phosphate <=> beta-D-Glucose 6-phosphate (R02739, EC 5.3.1.9). Catalysed by glucose-6-phosphate isomerase: MUK72_01320.
* Phenylacetic acid <=> Phenylacetyl-CoA. ATP + Phenylacetic acid + CoA <=> AMP + Diphosphate + Phenylacetyl-CoA (R02539, EC 6.2.1.30). Catalysed by phenylacetate-CoA ligase: MUK72_11630.
* Phenylacetyl-CoA <=> 2-(1,2-Epoxy-1,2-dihydrophenyl)acetyl-CoA. Phenylacetyl-CoA + Oxygen + NADPH + H+ <=> 2-(1,2-Epoxy-1,2-dihydrophenyl)acetyl-CoA + H2O + NADP+ (R09838, EC 1.14.13.149). Catalysed by ring-1,2-phenylacetyl-CoA epoxidase subunit PaaA: paaA (MUK72_11620); ring-1,2-phenylacetyl-CoA epoxidase subunit PaaB: MUK72_11615; ring-1,2-phenylacetyl-CoA epoxidase subunit PaaC: paaC (MUK72_11610).
* (3S)-3-Hydroxyadipyl-CoA <=> 3-Oxoadipyl-CoA. (3S)-3-Hydroxyadipyl-CoA + NAD+ <=> 3-Oxoadipyl-CoA + NADH + H+ (R06941, EC 1.1.1.157). Catalysed by 3-hydroxybutyryl-CoA dehydrogenase: MUK72_05565.
* 3-Oxoadipyl-CoA <=> Succinyl-CoA. Succinyl-CoA + Acetyl-CoA <=> CoA + 3-Oxoadipyl-CoA (R00829, EC 2.3.1.16). Catalysed by acetyl-CoA acyltransferase: MUK72_03355, MUK72_06070, MUK72_10050.
* 5-Formyl-5,6,7,8-tetrahydromethanopterin <=> 5,10-Methenyltetrahydromethanopterin. 5,10-Methenyltetrahydromethanopterin + H2O <=> 5-Formyl-5,6,7,8-tetrahydromethanopterin + H+ (R03464, EC 3.5.4.27). Catalysed by methenyltetrahydromethanopterin cyclohydrolase: mch (MUK72_08695).
* 5,10-Methylenetetrahydromethanopterin <=> 5-Methyl-5,6,7,8-tetrahydromethanopterin. 5,10-Methylenetetrahydromethanopterin + Reduced coenzyme F420 <=> 5-Methyl-5,6,7,8-tetrahydromethanopterin + Coenzyme F420 (R04464, EC 1.5.98.2). Catalysed by 5,10-methylenetetrahydromethanopterin reductase: MUK72_11295.
* Acetyl phosphate <=> Acetyl-CoA. Acetyl-CoA + Orthophosphate <=> CoA + Acetyl phosphate (R00230, EC 2.3.1.8). Catalysed by phosphate acetyltransferase: MUK72_03405.
* Acetate <=> Acetyl-CoA. ATP + Acetate + CoA <=> AMP + Diphosphate + Acetyl-CoA (R00235, EC 6.2.1.1). Catalysed by acetyl-CoA synthetase: acs (MUK72_05995), MUK72_07295, MUK72_11115, MUK72_14200, MUK72_16250, acs (MUK72_18320), MUK72_18330.
* Formate + Tetrahydrofolate <=> 10-Formyltetrahydrofolate. Tetrahydrofolate + Formate + ATP <=> ADP + Orthophosphate + 10-Formyltetrahydrofolate (R00943, EC 6.3.4.3). Catalysed by formate--tetrahydrofolate ligase: MUK72_06305.
* 10-Formyltetrahydrofolate <=> 5,10-Methenyltetrahydrofolate. 5,10-Methenyltetrahydrofolate + H2O <=> 10-Formyltetrahydrofolate + H+ (R01655, EC 3.5.4.9). Catalysed by methylenetetrahydrofolate dehydrogenase (NADP+) / methenyltetrahydrofolate cyclohydrolase: MUK72_08585.
* 5,10-Methenyltetrahydrofolate <=> 5,10-Methylenetetrahydrofolate. 5,10-Methylenetetrahydrofolate + NADP+ <=> 5,10-Methenyltetrahydrofolate + NADPH (R01220, EC 1.5.1.5). Catalysed by methylenetetrahydrofolate dehydrogenase (NADP+) / methenyltetrahydrofolate cyclohydrolase: MUK72_08585.
* 5,10-Methylenetetrahydrofolate <=> 5-Methyltetrahydrofolate. 5-Methyltetrahydrofolate + NAD+ <=> 5,10-Methylenetetrahydrofolate + NADH + H+ (R07168, EC 1.5.1.54). Catalysed by methylenetetrahydrofolate reductase (NADH): MUK72_06300.
* Maleic acid <=> Fumarate (R01087, EC 5.2.1.1). Catalysed by maleate isomerase: MUK72_13750.
* (2R)-3-Sulfolactate <=> 3-Sulfopyruvate. (2R)-3-Sulfolactate + NAD+ <=> 3-Sulfopyruvate + NADH + H+ (R07136, EC 1.1.1.37). Catalysed by malate dehydrogenase: MUK72_02470.
* D-Galactonate <=> 2-Dehydro-3-deoxy-D-galactonate. D-Galactonate <=> 2-Dehydro-3-deoxy-D-galactonate + H2O (R03033, EC 4.2.1.140, 4.2.1.6). Catalysed by galactonate dehydratase: dgoD (MUK72_10715), dgoD (MUK72_15785); gluconate/galactonate dehydratase: MUK72_10685.
* L-Aspartate <=> 4-Phospho-L-aspartate. ATP + L-Aspartate <=> ADP + 4-Phospho-L-aspartate (R00480, EC 2.7.2.4). Catalysed by aspartate kinase: MUK72_02135.
* 4-Phospho-L-aspartate <=> L-Aspartate 4-semialdehyde. L-Aspartate 4-semialdehyde + Orthophosphate + NADP+ <=> 4-Phospho-L-aspartate + NADPH + H+ (R02291, EC 1.2.1.11). Catalysed by aspartate-semialdehyde dehydrogenase: asd (MUK72_11220).
* 2-Hydroxycyclohexane-1-carbonyl-CoA <=> 2-Oxocyclohexane-1-carbonyl-CoA. 2-Hydroxycyclohexane-1-carbonyl-CoA + NAD+ <=> 2-Oxocyclohexane-1-carbonyl-CoA + NADH + H+ (R05582, EC 1.1.1.-). Catalysed by 2-hydroxycyclohexanecarboxyl-CoA dehydrogenase: MUK72_05695, MUK72_10055, MUK72_17270.
* 3-Oxopropanoate <=> Acetyl-CoA. 3-Oxopropanoate + CoA + NAD+ <=> Acetyl-CoA + CO2 + NADH + H+ (R00705, EC 1.2.1.18, 1.2.1.27). Catalysed by malonate-semialdehyde dehydrogenase (acetylating) / methylmalonate-semialdehyde dehydrogenase: MUK72_16620.
* 3-Oxopropanoate <=> Acetyl-CoA. 3-Oxopropanoate + CoA + NADP+ <=> Acetyl-CoA + CO2 + NADPH + H+ (R00706, EC 1.2.1.18). Catalysed by malonate-semialdehyde dehydrogenase (acetylating) / methylmalonate-semialdehyde dehydrogenase: MUK72_16620.
* (S)-Malate <=> Pyruvate + CO2. (S)-Malate + NADP+ <=> Pyruvate + CO2 + NADPH + H+ (R00216, EC 1.1.1.40). Catalysed by malate dehydrogenase (oxaloacetate-decarboxylating)(NADP+): MUK72_06210, MUK72_06450.
* 3'-Phosphoadenylyl sulfate <=> Sulfite. Thioredoxin + 3'-Phosphoadenylyl sulfate <=> Thioredoxin disulfide + Sulfite + Adenosine 3',5'-bisphosphate (R02021, EC 1.8.4.8). Catalysed by phosphoadenosine phosphosulfate reductase: MUK72_05935.
